gapfilled_cpd00067_c0 (C-CoMP-STC/GEM-mit1002): beta-Alanine metabolism
Organism: an organism or community that the file does not name
5 reactions and 4 genes.
The model file names no subsystems; reactions are grouped by the subsystem or pathway that their identifiers have in BiGG, VMH, KEGG or MetaCyc, so a group may be only a fragment of its pathway.

reaction | equation | compartment | EC | gene rule | PMID
rxn00501_c0: 3-Oxopropanoate:NAD+ oxidoreductase (decarboxylating, CoA-acetylating) | NAD + CoA + 3-Oxopropanoate ⇌ NADH + CO2 + Acetyl-CoA | cytosol | 1.2.1.18, 1.2.1.27 | 3217 | -
rxn00653_c0: 3-aminopropanal:NAD+ oxidoreductase | NADH + 2 H+ + beta-Alanine ⇌ H2O + NAD + 3-Aminopropanal | cytosol | 1.2.1.-, 1.2.1.19, 1.2.1.3 | 517 or 3212 | -
rxn01791_c0: (R)-Pantoate:beta-alanine ligase (AMP-forming) | ATP + beta-Alanine + Pantoate → PPi + AMP + 2 H+ + PAN | cytosol | 6.3.2.1 | 3574 | -
rxn00657_c0: beta-alanine:2-oxoglutarate aminotransferase | 2-Oxoglutarate + beta-Alanine ⇌ L-Glutamate + 3-Oxopropanoate | cytosol | 2.6.1.19, 2.6.1.55 | - | -
rxn00656_c0: L-Alanine:3-oxopropanoate aminotransferase | L-Alanine + 3-Oxopropanoate ⇌ Pyruvate + beta-Alanine | cytosol | 2.6.1.18 | - | -

Genes: 3217, 517, 3212, 3574